One subsystem of AGORA2 Campylobacter coli 1098, a genome-scale metabolic model of Campylobacter coli 1098, version 2.01: 220 reactions.

1. (S)-propane-1,2-diol diffusion extracellular to periplasm
   (S)-propane-1,2-diol [extracellular space] ⇌ (S)-propane-1,2-diol [periplasm]

2. S-Propane-1,2-diol facilitated transport, periplasmatic
   (S)-propane-1,2-diol [periplasm] ⇌ (S)-propane-1,2-diol [cytosol]

3. 7-Aminoclonazepam diffusion extracellular to periplasm
   7-Aminoclonazepam [extracellular space] ⇌ 7-Aminoclonazepam [periplasm]

4. 7-Aminoclonazepam transport, reversible, hypothetical reaction, periplasmatic
   7-Aminoclonazepam [periplasm] ⇌ 7-Aminoclonazepam [cytosol]

5. acetate diffusion extracellular to periplasm
   Acetate [extracellular space] ⇌ Acetate [periplasm]

6. acetate transporter, periplasmatic
   Acetate [periplasm] ⇌ Acetate [cytosol]

7. Adenine diffusion extracellular to periplasm
   Adenine [extracellular space] ⇌ Adenine [periplasm]

8. 2-Oxoglutarate diffusion extracellular to periplasm
   2-Oxoglutarate [extracellular space] ⇌ 2-Oxoglutarate [periplasm]

9. 2-oxoglutarate reversible transport via symport, periplasmatic
   2-Oxoglutarate [periplasm] + H+ [periplasm] ⇌ 2-Oxoglutarate [cytosol] + H+ [cytosol]

10. L-alanyl-L-aspartate diffusion extracellular to periplasm
   L-alanyl-L-aspartate [extracellular space] ⇌ L-alanyl-L-aspartate [periplasm]

11. L-alanyl-L-aspartate transport via ABC system, periplasmatic
   L-alanyl-L-aspartate [periplasm] + ATP [cytosol] + H2O [cytosol] → ADP [cytosol] + L-alanyl-L-aspartate [cytosol] + H+ [cytosol] + phosphate [cytosol]

12. L-alanyl-L-glutamine diffusion extracellular to periplasm
   L-alanyl-L-glutamine [extracellular space] ⇌ L-alanyl-L-glutamine [periplasm]

13. L-alanyl-L-glutamine transport via ABC system, periplasmatic
   L-alanyl-L-glutamine [periplasm] + ATP [cytosol] + H2O [cytosol] → ADP [cytosol] + L-alanyl-L-glutamine [cytosol] + H+ [cytosol] + phosphate [cytosol]

14. L-alanyl-L-glutamate diffusion extracellular to periplasm
   L-alanyl-L-glutamate [extracellular space] ⇌ L-alanyl-L-glutamate [periplasm]

15. L-alanyl-L-glutamate transport via ABC system, periplasmatic
   L-alanyl-L-glutamate [periplasm] + ATP [cytosol] + H2O [cytosol] → ADP [cytosol] + L-alanyl-L-glutamate [cytosol] + H+ [cytosol] + phosphate [cytosol]

16. L-alanylglycine diffusion extracellular to periplasm
   L-alanylglycine [extracellular space] ⇌ L-alanylglycine [periplasm]

17. L-alanylglycine transport via ABC system, periplasmatic
   L-alanylglycine [periplasm] + ATP [cytosol] + H2O [cytosol] → ADP [cytosol] + L-alanylglycine [cytosol] + H+ [cytosol] + phosphate [cytosol]

18. L-alanyl-L-histidine diffusion extracellular to periplasm
   L-alanyl-L-histidine [extracellular space] ⇌ L-alanyl-L-histidine [periplasm]

19. L-alanyl-L-histidine transport via ABC system, periplasmatic
   L-alanyl-L-histidine [periplasm] + ATP [cytosol] + H2O [cytosol] → ADP [cytosol] + L-alanyl-L-histidine [cytosol] + H+ [cytosol] + phosphate [cytosol]

20. L-alanyl-L-leucine diffusion extracellular to periplasm
   L-alanyl-L-leucine [extracellular space] ⇌ L-alanyl-L-leucine [periplasm]

21. L-alanyl-L-leucine transport via ABC system, periplasmatic
   L-alanyl-L-leucine [periplasm] + ATP [cytosol] + H2O [cytosol] → ADP [cytosol] + L-alanyl-L-leucine [cytosol] + H+ [cytosol] + phosphate [cytosol]

22. L-alanyl-L-threonine diffusion extracellular to periplasm
   L-alanyl-L-threonine [extracellular space] ⇌ L-alanyl-L-threonine [periplasm]

23. L-alanyl-L-threonine transport via ABC system, periplasmatic
   L-alanyl-L-threonine [periplasm] + ATP [cytosol] + H2O [cytosol] → ADP [cytosol] + L-alanyl-L-threonine [cytosol] + H+ [cytosol] + phosphate [cytosol]

24. L-alanine diffusion extracellular to periplasm
   L-alanine [extracellular space] ⇌ L-alanine [periplasm]

25. L-Alanine Reversible Transport via Proton Symport, periplasmatic
   L-alanine [periplasm] + H+ [periplasm] ⇌ L-alanine [cytosol] + H+ [cytosol]

26. 7-Amino Nitrozepam diffusion extracellular to periplasm
   7-Amino Nitrozepam [extracellular space] ⇌ 7-Amino Nitrozepam [periplasm]

27. 7-Amino Nitrozepam transport, reversible, hypothetical reaction, periplasmatic
   7-Amino Nitrozepam [periplasm] ⇌ 7-Amino Nitrozepam [cytosol]

28. L-asparagine diffusion extracellular to periplasm
   L-asparagine [extracellular space] ⇌ L-asparagine [periplasm]

29. L-asparagine reversible transport via proton symport, periplasmatic
   L-asparagine [periplasm] + H+ [periplasm] ⇌ L-asparagine [cytosol] + H+ [cytosol]

30. arsenite diffusion extracellular to periplasm
   arsenite [extracellular space] ⇌ arsenite [periplasm]

31. arsenite transport via diffusion, periplasmatic
   arsenite [periplasm] ⇌ arsenite [cytosol]

32. arsenate diffusion extracellular to periplasm
   arsenate [extracellular space] ⇌ arsenate [periplasm]

33. Arsenate transport via permease, periplasmatic
   arsenate [periplasm] ⇌ arsenate [cytosol]

34. L-aspartate diffusion extracellular to periplasm
   L-aspartate [extracellular space] ⇌ L-aspartate [periplasm]

35. L-asparate transport via proton symport (3 H), periplasmatic
   L-aspartate [periplasm] + 3 H+ [periplasm] → L-aspartate [cytosol] + 3 H+ [cytosol]

36. L-aspartate transport in via proton symport, periplasmatic
   L-aspartate [periplasm] + H+ [periplasm] → L-aspartate [cytosol] + H+ [cytosol]

37. Biotin diffusion extracellular to periplasm
   Biotin [extracellular space] ⇌ Biotin [periplasm]

38. Benzamide transport via proton symport, periplasm
   Benzamide [periplasm] + H+ [periplasm] ⇌ Benzamide [cytosol] + H+ [cytosol]

39. beta-glucuronidase reaction product export Benzoate, periplasmatic
   benzoate [cytosol] → benzoate [periplasm]

40. benzoate diffusion extracellular to periplasm
   benzoate [extracellular space] ⇌ benzoate [periplasm]

41. chenodeoxycholate diffusion extracellular to periplasm
   chenodeoxycholate [extracellular space] ⇌ chenodeoxycholate [periplasm]

42. calcium(2+) diffusion extracellular to periplasm, EC 3.6.3.8
   calcium(2+) [extracellular space] ⇌ calcium(2+) [periplasm]

43. Calcium transport via proton antiport, irreversible, periplasmatic
   calcium(2+) [periplasm] + H+ [cytosol] → calcium(2+) [cytosol] + H+ [periplasm]

44. cadmium transport out via ABC system, periplasmatic
   ATP [cytosol] + Cadmium [cytosol] + H2O [cytosol] → ADP [cytosol] + Cadmium [periplasm] + H+ [cytosol] + phosphate [cytosol]

45. cadmium transport out via antiport, reversible, periplasmatic
   Cadmium [cytosol] + H+ [periplasm] + potassium [periplasm] ⇌ Cadmium [periplasm] + H+ [cytosol] + potassium [cytosol]

46. Cadmium diffusion extracellular to periplasm
   Cadmium [extracellular space] ⇌ Cadmium [periplasm]

47. potassium transport via uniport reversible (facilitated diffusion), periplasmatic
   potassium [periplasm] ⇌ potassium [cytosol]

48. potassium proton antiporter irreversible, periplasmatic
   H+ [periplasm] + potassium [cytosol] → H+ [cytosol] + potassium [periplasm]

49. potassium diffusion extracellular to periplasm
   potassium [extracellular space] ⇌ potassium [periplasm]

50. ZN2t4, periplasmatic
   H+ [periplasm] + potassium [periplasm] + Zinc [cytosol] ⇌ H+ [cytosol] + potassium [cytosol] + Zinc [periplasm]

51. Zinc diffusion extracellular to periplasm
   Zinc [extracellular space] ⇌ Zinc [periplasm]

52. zinc transport via ABC system, periplasmatic, EC 3.6.3.5
   ATP [cytosol] + H2O [cytosol] + Zinc [periplasm] → ADP [cytosol] + H+ [cytosol] + phosphate [cytosol] + Zinc [cytosol]

53. L-cysteinylglycine diffusion extracellular to periplasm
   L-cysteinylglycine [extracellular space] ⇌ L-cysteinylglycine [periplasm]

54. L-cysteinylglycine transport via ABC system, periplasmatic
   ATP [cytosol] + L-cysteinylglycine [periplasm] + H2O [cytosol] → ADP [cytosol] + L-cysteinylglycine [cytosol] + H+ [cytosol] + phosphate [cytosol]

55. Chloramphenicol diffusion extracellular to periplasm
   Chloramphenicol [extracellular space] ⇌ Chloramphenicol [periplasm]

56. Chloramphenicol transport, reversible, hypothetical reaction, periplasmatic
   Chloramphenicol [periplasm] ⇌ Chloramphenicol [cytosol]

57. Cholate diffusion extracellular to periplasm
   Cholate [extracellular space] ⇌ Cholate [periplasm]

58. Chloride diffusion extracellular to periplasm
   Chloride [extracellular space] ⇌ Chloride [periplasm]

59. Major Facilitator(MFS) TCDB:2.A.1.14.6, periplasmatic
   Chloride [periplasm] ⇌ Chloride [cytosol]

60. carbon dioxide diffusion extracellular to periplasm
   CO2 [extracellular space] ⇌ CO2 [periplasm]

61. CO2 Transporter via Diffusion, periplasmatic
   CO2 [periplasm] ⇌ CO2 [cytosol]

62. Co2+ diffusion extracellular to periplasm
   Co2+ [extracellular space] ⇌ Co2+ [periplasm]

63. cobalt transport in/out via permease (no H+), periplasmatic
   Co2+ [cytosol] ⇌ Co2+ [periplasm]

64. Cu2+ diffusion extracellular to periplasm
   Cu2+ [extracellular space] ⇌ Cu2+ [periplasm]

65. Copper transport via ABC system, periplasmatic
   ATP [cytosol] + Cu2+ [periplasm] + H2O [cytosol] → ADP [cytosol] + Cu2+ [cytosol] + H+ [cytosol] + phosphate [cytosol]

66. Copper export via ATPase, periplasmatic
   ATP [cytosol] + Cu2+ [cytosol] + H2O [cytosol] → ADP [cytosol] + Cu2+ [periplasm] + H+ [cytosol] + phosphate [cytosol]

67. L-cysteine diffusion extracellular to periplasm
   L-cysteine [extracellular space] ⇌ L-cysteine [periplasm]

68. L-cysteine reversible transport via proton symport, periplasmatic
   L-cysteine [periplasm] + H+ [periplasm] ⇌ L-cysteine [cytosol] + H+ [cytosol]

69. Clonazepam diffusion extracellular to periplasm
   Clonazepam [extracellular space] ⇌ Clonazepam [periplasm]

70. Clonazepam transport, reversible, hypothetical reaction, periplasmatic
   Clonazepam [periplasm] ⇌ Clonazepam [cytosol]

71. deoxycholic acid diffusion extracellular to periplasm
   deoxycholic acid [extracellular space] ⇌ deoxycholic acid [periplasm]

72. laurate diffusion extracellular to periplasm
   laurate [extracellular space] ⇌ laurate [periplasm]

73. Fatty acid (dodecanoate) transport via facilitated irreversible diffusion, periplasmatic
   laurate [periplasm] ⇌ laurate [cytosol]

74. glycochenodeoxycholate diffusion extracellular to periplasm
   glycochenodeoxycholate [extracellular space] ⇌ glycochenodeoxycholate [periplasm]

75. Fe2+ diffusion extracellular to periplasm
   Fe2+ [extracellular space] ⇌ Fe2+ [periplasm]

76. iron (II) transport via ABC system, periplasmatic
   ATP [cytosol] + Fe2+ [periplasm] + H2O [cytosol] → ADP [cytosol] + Fe2+ [cytosol] + H+ [cytosol] + phosphate [cytosol]

77. Fe3+ diffusion extracellular to periplasm
   Fe3+ [extracellular space] ⇌ Fe3+ [periplasm]

78. iron (III) transport via ABC system, periplasmatic, EC 3.6.3.30
   ATP [cytosol] + Fe3+ [periplasm] + H2O [cytosol] → ADP [cytosol] + Fe3+ [cytosol] + H+ [cytosol] + phosphate [cytosol]

79. Ferrichrome diffusion extracellular to periplasm
   Ferrichrome [extracellular space] ⇌ Ferrichrome [periplasm]

80. Ferrichrome transport via ABC module, periplasmatic, EC 3.6.3.34
   ATP [cytosol] + Ferrichrome [periplasm] + H2O [cytosol] → ADP [cytosol] + Ferrichrome [cytosol] + H+ [cytosol] + phosphate [cytosol]

81. L-fucose diffusion extracellular to periplasm
   L-fucose [extracellular space] ⇌ L-fucose [periplasm]

82. L-fucose transport via proton symport (2 per proton), periplasmatic
   2 L-fucose [periplasm] + H+ [periplasm] ⇌ 2 L-fucose [cytosol] + H+ [cytosol]

83. Fumarate diffusion extracellular to periplasm
   Fumarate [extracellular space] ⇌ Fumarate [periplasm]

84. fumarate reversible transport via symport, periplasmatic
   Fumarate [periplasm] + H+ [periplasm] ⇌ Fumarate [cytosol] + H+ [cytosol]

85. D-Galactose diffusion extracellular to periplasm
   D-Galactose [extracellular space] ⇌ D-Galactose [periplasm]

86. D-Galactose Transport via Proton Symport, periplasmatic
   D-Galactose [periplasm] + 2 H+ [periplasm] ⇌ D-Galactose [cytosol] + 2 H+ [cytosol]

87. glycolaldehyde diffusion extracellular to periplasm
   glycolaldehyde [extracellular space] ⇌ glycolaldehyde [periplasm]

88. Glycoaldehydye reversible transport, periplasmatic
   glycolaldehyde [periplasm] ⇌ glycolaldehyde [cytosol]

89. Glycocholate diffusion extracellular to periplasm
   glycocholate [extracellular space] ⇌ glycocholate [periplasm]

90. D-glucose diffusion extracellular to periplasm
   D-glucose [extracellular space] ⇌ D-glucose [periplasm]

91. D-glucose transport in via proton symport, periplasmatic
   D-glucose [periplasm] + H+ [periplasm] → D-glucose [cytosol] + H+ [cytosol]

92. L-glutamine diffusion extracellular to periplasm
   L-glutamine [extracellular space] ⇌ L-glutamine [periplasm]

93. L-glutamine reversible transport via proton symport, periplasmatic
   L-glutamine [periplasm] + H+ [periplasm] ⇌ L-glutamine [cytosol] + H+ [cytosol]

94. L-glutamate diffusion extracellular to periplasm
   L-glutamate [extracellular space] ⇌ L-glutamate [periplasm]

95. L-glutamate transport via proton symport, reversible, periplasmatic
   L-glutamate [periplasm] + H+ [periplasm] ⇌ L-glutamate [cytosol] + H+ [cytosol]

96. Na+/glutamate symport (reversible), periplasmatic
   L-glutamate [periplasm] + Sodium [periplasm] ⇌ L-glutamate [cytosol] + Sodium [cytosol]

97. Glycyl-L-asparagine diffusion extracellular to periplasm
   Glycyl-L-asparagine [extracellular space] ⇌ Glycyl-L-asparagine [periplasm]

98. Glycyl-L-asparagine transport via ABC system, periplasmatic
   ATP [cytosol] + Glycyl-L-asparagine [periplasm] + H2O [cytosol] → ADP [cytosol] + Glycyl-L-asparagine [cytosol] + H+ [cytosol] + phosphate [cytosol]

99. Glycyl-L-aspartate diffusion extracellular to periplasm
   Glycyl-L-aspartate [extracellular space] ⇌ Glycyl-L-aspartate [periplasm]

100. Glycyl-L-aspartate transport via ABC system, periplasmatic
   ATP [cytosol] + Glycyl-L-aspartate [periplasm] + H2O [cytosol] → ADP [cytosol] + Glycyl-L-aspartate [cytosol] + H+ [cytosol] + phosphate [cytosol]

101. Gly-Cys diffusion extracellular to periplasm
   Gly-Cys [extracellular space] ⇌ Gly-Cys [periplasm]

102. Gly-Cys ABC transporter, periplasmatic
   ATP [cytosol] + Gly-Cys [periplasm] + H2O [cytosol] → ADP [cytosol] + Gly-Cys [cytosol] + H+ [cytosol] + phosphate [cytosol]

103. Glycyl-L-glutamine diffusion extracellular to periplasm
   Glycyl-L-glutamine [extracellular space] ⇌ Glycyl-L-glutamine [periplasm]

104. Glycyl-L-glutamine transport via ABC system, periplasmatic
   ATP [cytosol] + Glycyl-L-glutamine [periplasm] + H2O [cytosol] → ADP [cytosol] + Glycyl-L-glutamine [cytosol] + H+ [cytosol] + phosphate [cytosol]

105. Glycyl-L-glutamate diffusion extracellular to periplasm
   Glycyl-L-glutamate [extracellular space] ⇌ Glycyl-L-glutamate [periplasm]

106. Glycyl-L-glutamate transport via ABC system, periplasmatic
   ATP [cytosol] + Glycyl-L-glutamate [periplasm] + H2O [cytosol] → ADP [cytosol] + Glycyl-L-glutamate [cytosol] + H+ [cytosol] + phosphate [cytosol]

107. Glycylleucine diffusion extracellular to periplasm
   Glycylleucine [extracellular space] ⇌ Glycylleucine [periplasm]

108. Transport of Glycylleucine by the Apical Pept1 Amino Acid Transporters, periplasmatic
   Glycylleucine [periplasm] + H+ [periplasm] → Glycylleucine [cytosol] + H+ [cytosol]

109. Glycyl-L-methionine diffusion extracellular to periplasm
   Glycyl-L-methionine [extracellular space] ⇌ Glycyl-L-methionine [periplasm]

110. Glycyl-L-methionine transport via ABC system, periplasmatic
   ATP [cytosol] + Glycyl-L-methionine [periplasm] + H2O [cytosol] → ADP [cytosol] + Glycyl-L-methionine [cytosol] + H+ [cytosol] + phosphate [cytosol]

111. Glycylphenylalanine diffusion extracellular to periplasm
   Glycylphenylalanine [extracellular space] ⇌ Glycylphenylalanine [periplasm]

112. Glycyl-L-phenylalanine transport via ABC system, periplasmatic
   ATP [cytosol] + Glycylphenylalanine [periplasm] + H2O [cytosol] → ADP [cytosol] + Glycylphenylalanine [cytosol] + H+ [cytosol] + phosphate [cytosol]

113. Glycylproline diffusion extracellular to periplasm
   Glycylproline [extracellular space] ⇌ Glycylproline [periplasm]

114. Glycyl-L-proline transport via ABC system, periplasmatic
   ATP [cytosol] + Glycylproline [periplasm] + H2O [cytosol] → ADP [cytosol] + Glycylproline [cytosol] + H+ [cytosol] + phosphate [cytosol]

115. Glycyl-L-tyrosine diffusion extracellular to periplasm
   Glycyl-L-tyrosine [extracellular space] ⇌ Glycyl-L-tyrosine [periplasm]

116. Glycyl-L-tyrosine transport via ABC system, periplasmatic
   ATP [cytosol] + Glycyl-L-tyrosine [periplasm] + H2O [cytosol] → ADP [cytosol] + Glycyl-L-tyrosine [cytosol] + H+ [cytosol] + phosphate [cytosol]

117. Glycine diffusion extracellular to periplasm
   Glycine [extracellular space] ⇌ Glycine [periplasm]

118. Water diffusion extracellular to periplasm
   H2O [extracellular space] ⇌ H2O [periplasm]

119. H2O Transport via Diffusion, periplasmatic
   H2O [periplasm] ⇌ H2O [cytosol]

120. Hydrogen sulfide diffusion extracellular to periplasm
   Hydrogen sulfide [extracellular space] ⇌ Hydrogen sulfide [periplasm]

121. h2s transport (diffusion), periplasmatic
   Hydrogen sulfide [periplasm] ⇌ Hydrogen sulfide [cytosol]

122. Mercury (Hg+2) ABC transporter, periplasmatic
   ATP [cytosol] + H2O [cytosol] + Hg2+ [cytosol] → ADP [cytosol] + H+ [cytosol] + Hg2+ [periplasm] + phosphate [cytosol]

123. Hg2+ diffusion extracellular to periplasm
   Hg2+ [extracellular space] ⇌ Hg2+ [periplasm]

124. proton diffusion extracellular to periplasm
   H+ [extracellular space] ⇌ H+ [periplasm]

125. L-isoleucine diffusion extracellular to periplasm
   L-isoleucine [extracellular space] ⇌ L-isoleucine [periplasm]

126. L-isoleucine transport via ABC system, periplasmatic
   ATP [cytosol] + H2O [cytosol] + L-isoleucine [periplasm] → ADP [cytosol] + H+ [cytosol] + L-isoleucine [cytosol] + phosphate [cytosol]

127. D-lactate diffusion extracellular to periplasm
   D-lactate [extracellular space] ⇌ D-lactate [periplasm]

128. D-Lactate Transport via Proton Symport, periplasmatic
   H+ [periplasm] + D-lactate [periplasm] ⇌ H+ [cytosol] + D-lactate [cytosol]

129. L-lactate diffusion extracellular to periplasm
   L-lactate [extracellular space] ⇌ L-lactate [periplasm]

130. L-Lactate Reversible Transport via Proton Symport, periplasmatic
   H+ [periplasm] + L-lactate [periplasm] ⇌ H+ [cytosol] + L-lactate [cytosol]

131. L-leucine diffusion extracellular to periplasm
   L-leucine [extracellular space] ⇌ L-leucine [periplasm]

132. L-leucine transport via ABC system, periplasmatic
   ATP [cytosol] + H2O [cytosol] + L-leucine [periplasm] → ADP [cytosol] + H+ [cytosol] + L-leucine [cytosol] + phosphate [cytosol]

133. L-leucine reversible transport via proton symport, periplasmatic
   H+ [periplasm] + L-leucine [periplasm] ⇌ H+ [cytosol] + L-leucine [cytosol]

134. Glycodeoxycholic Acid diffusion extracellular to periplasm
   Glycodeoxycholic Acid [extracellular space] ⇌ Glycodeoxycholic Acid [periplasm]

135. (S)-malate(2-) diffusion extracellular to periplasm
   L-malate [extracellular space] ⇌ L-malate [periplasm]

136. L-malate reversible transport via proton symport, periplasmatic
   H+ [periplasm] + L-malate [periplasm] ⇌ H+ [cytosol] + L-malate [cytosol]

137. methanol diffusion extracellular to periplasm
   methanol [extracellular space] ⇌ methanol [periplasm]

138. Methanol Diffusion, periplasmatic
   methanol [periplasm] ⇌ methanol [cytosol]

139. L-methionyl-L-alanine diffusion extracellular to periplasm
   L-methionyl-L-alanine [extracellular space] ⇌ L-methionyl-L-alanine [periplasm]

140. L-methionyl-L-alanine transport via ABC system, periplasmatic
   ATP [cytosol] + H2O [cytosol] + L-methionyl-L-alanine [periplasm] → ADP [cytosol] + H+ [cytosol] + L-methionyl-L-alanine [cytosol] + phosphate [cytosol]

141. L-methionine-R-sulfoxide diffusion extracellular to periplasm
   L-methionine-R-sulfoxide [extracellular space] ⇌ L-methionine-R-sulfoxide [periplasm]

142. L-methionine R-oxide transport via ABC system, periplasmatic
   ATP [cytosol] + H2O [cytosol] + L-methionine-R-sulfoxide [periplasm] → ADP [cytosol] + H+ [cytosol] + L-methionine-R-sulfoxide [cytosol] + phosphate [cytosol]

143. L-Methionine Sulfoxide diffusion extracellular to periplasm
   L-Methionine Sulfoxide [extracellular space] ⇌ L-Methionine Sulfoxide [periplasm]

144. L-methionine S-oxide transport via ABC system, periplasmatic
   ATP [cytosol] + H2O [cytosol] + L-Methionine Sulfoxide [periplasm] → ADP [cytosol] + H+ [cytosol] + L-Methionine Sulfoxide [cytosol] + phosphate [cytosol]

145. D-Methionine diffusion extracellular to periplasm
   D-Methionine [extracellular space] ⇌ D-Methionine [periplasm]

146. D-methionine transport via ABC system, periplasmatic
   ATP [cytosol] + H2O [cytosol] + D-Methionine [periplasm] → ADP [cytosol] + H+ [cytosol] + D-Methionine [cytosol] + phosphate [cytosol]

147. L-methionine diffusion extracellular to periplasm
   L-methionine [extracellular space] ⇌ L-methionine [periplasm]

148. L-methionine transport via ABC system, periplasmatic
   ATP [cytosol] + H2O [cytosol] + L-methionine [periplasm] → ADP [cytosol] + H+ [cytosol] + L-methionine [cytosol] + phosphate [cytosol]

149. magnesium diffusion extracellular to periplasm
   magnesium [extracellular space] ⇌ magnesium [periplasm]

150. magnesium transport via ABC system, periplasmatic
   ATP [cytosol] + H2O [cytosol] + magnesium [periplasm] → ADP [cytosol] + H+ [cytosol] + magnesium [cytosol] + phosphate [cytosol]

151. magnesium transport in/out via permease (no H+), periplasmatic
   magnesium [cytosol] ⇌ magnesium [periplasm]

152. Menaquinone Secretion/ Uptake (Menaquinone 8), periplasmatic
   Menaquinone 8 [cytosol] ⇌ Menaquinone 8 [periplasm]

153. Menaquinone 8 diffusion extracellular to periplasm
   Menaquinone 8 [extracellular space] ⇌ Menaquinone 8 [periplasm]

154. Mn2+ diffusion extracellular to periplasm
   Mn2+ [extracellular space] ⇌ Mn2+ [periplasm]

155. manganese transport in via proton symport, periplasmatic
   H+ [periplasm] + Mn2+ [periplasm] → H+ [cytosol] + Mn2+ [cytosol]

156. Sodium diffusion extracellular to periplasm
   Sodium [extracellular space] ⇌ Sodium [periplasm]

157. Nicotinic acid transport by proton symport reversible, periplasmatic
   H+ [cytosol] + Nicotinate [cytosol] ⇌ H+ [periplasm] + Nicotinate [periplasm]

158. Nicotinate diffusion extracellular to periplasm
   Nicotinate [extracellular space] ⇌ Nicotinate [periplasm]

159. Nicotinamide transport by proton symport reversible, periplasmatic
   H+ [cytosol] + Nicotinamide [cytosol] ⇌ H+ [periplasm] + Nicotinamide [periplasm]

160. Nicotinamide diffusion extracellular to periplasm
   Nicotinamide [extracellular space] ⇌ Nicotinamide [periplasm]

161. Nitrosochloramphenicol diffusion extracellular to periplasm
   Nitrosochloramphenicol [extracellular space] ⇌ Nitrosochloramphenicol [periplasm]

162. Nitrosochloramphenicol transport, reversible, hypothetical reaction, periplasmatic
   Nitrosochloramphenicol [periplasm] ⇌ Nitrosochloramphenicol [cytosol]

163. Transport of Ammonium ion, periplasmatic
   Ammonium [periplasm] ⇌ Ammonium [cytosol]

164. Ammonium diffusion extracellular to periplasm
   Ammonium [extracellular space] ⇌ Ammonium [periplasm]

165. NMN diffusion extracellular to periplasm
   NMN [extracellular space] ⇌ NMN [periplasm]

166. Nitrite diffusion extracellular to periplasm
   Nitrite [extracellular space] ⇌ Nitrite [periplasm]

167. Nitrate diffusion extracellular to periplasm
   Nitrate [extracellular space] ⇌ Nitrate [periplasm]

168. Nitrazepam, Benzalin, Neozepam diffusion extracellular to periplasm
   Nitrazepam, Benzalin, Neozepam [extracellular space] ⇌ Nitrazepam, Benzalin, Neozepam [periplasm]

169. Nitrazepam transport, reversible, hypothetical reaction, periplasmatic
   Nitrazepam, Benzalin, Neozepam [periplasm] ⇌ Nitrazepam, Benzalin, Neozepam [cytosol]

170. O2 transport in via diffusion, periplasmatic
   O2 [periplasm] → O2 [cytosol]

171. O2 diffusion extracellular to periplasm
   O2 [extracellular space] ⇌ O2 [periplasm]

172. Oxalate secretion by diffusion, periplasmatic
   oxalate(2-) [cytosol] → oxalate(2-) [periplasm]

173. oxalate(2-) diffusion extracellular to periplasm
   oxalate(2-) [extracellular space] ⇌ oxalate(2-) [periplasm]

174. Lead diffusion extracellular to periplasm
   Lead [extracellular space] ⇌ Lead [periplasm]

175. Lead (Pb+2) ABC transporter, periplasmatic
   ATP [cytosol] + H2O [cytosol] + Lead [cytosol] → ADP [cytosol] + H+ [cytosol] + Lead [periplasm] + phosphate [cytosol]

176. p-Cresol diffusion extracellular to periplasm
   p-Cresol [extracellular space] ⇌ p-Cresol [periplasm]

177. p-cresol transport via proton symport, periplasmatic
   H+ [periplasm] + p-Cresol [periplasm] ⇌ H+ [cytosol] + p-Cresol [cytosol]

178. Protoheme diffusion extracellular to periplasm
   Protoheme [extracellular space] ⇌ Protoheme [periplasm]

179. Heme transport via ABC system, periplasmatic
   ATP [cytosol] + H2O [cytosol] + Protoheme [periplasm] → ADP [cytosol] + H+ [cytosol] + Protoheme [cytosol] + phosphate [cytosol]

180. Pimelate diffusion extracellular to periplasm
   Pimelate [extracellular space] ⇌ Pimelate [periplasm]

181. pimelate transport via diffusion, reversible, periplasmatic
   Pimelate [periplasm] ⇌ Pimelate [cytosol]

182. phosphate transport via ABC system, periplasmatic
   ATP [cytosol] + H2O [cytosol] + phosphate [periplasm] → ADP [cytosol] + H+ [cytosol] + 2 phosphate [cytosol]

183. PIt6b irreversible, periplasmatic
   H+ [periplasm] + phosphate [periplasm] → H+ [cytosol] + phosphate [cytosol]

184. PIt7ir, periplasmatic
   3 Sodium [periplasm] + phosphate [periplasm] → 3 Sodium [cytosol] + phosphate [cytosol]

185. hydrogenphosphate diffusion extracellular to periplasm
   phosphate [extracellular space] ⇌ phosphate [periplasm]

186. (R)-Pantothenate diffusion extracellular to periplasm
   (R)-Pantothenate [extracellular space] ⇌ (R)-Pantothenate [periplasm]

187. Pantothenate sodium symporter, periplasmatic
   Sodium [periplasm] + (R)-Pantothenate [periplasm] → Sodium [cytosol] + (R)-Pantothenate [cytosol]

188. Propionate transport via proton symport reversible, periplasmatic
   H+ [cytosol] + Propionate [cytosol] ⇌ H+ [periplasm] + Propionate [periplasm]

189. propionate diffusion extracellular to periplasm
   Propionate [extracellular space] ⇌ Propionate [periplasm]

190. Diphosphate export via proton symport, periplasmatic
   H+ [cytosol] + Diphosphate [cytosol] → H+ [periplasm] + Diphosphate [periplasm]

191. Diphosphate diffusion extracellular to periplasm
   Diphosphate [extracellular space] ⇌ Diphosphate [periplasm]

192. L-proline diffusion extracellular to periplasm
   L-proline [extracellular space] ⇌ L-proline [periplasm]

193. Transport of Proline via Pat4, periplasmatic
   L-proline [periplasm] ⇌ L-proline [cytosol]

194. L proline transport in via proton symport, periplasmatic
   H+ [periplasm] + L-proline [periplasm] → H+ [cytosol] + L-proline [cytosol]

195. Na+/Proline-L Symporter, periplasmatic
   Sodium [periplasm] + L-proline [periplasm] → Sodium [cytosol] + L-proline [cytosol]

196. pyruvate diffusion extracellular to periplasm
   Pyruvate [extracellular space] ⇌ Pyruvate [periplasm]

197. Transport of Pyruvate Reversible via Proton Symport, periplasmatic
   H+ [periplasm] + Pyruvate [periplasm] ⇌ H+ [cytosol] + Pyruvate [cytosol]

198. Riboflavin diffusion extracellular to periplasm
   Riboflavin [extracellular space] ⇌ Riboflavin [periplasm]

199. riboflavin transport in via proton symport reversible, periplasmatic
   H+ [periplasm] + Riboflavin [periplasm] ⇌ H+ [cytosol] + Riboflavin [cytosol]

200. L-serine diffusion extracellular to periplasm
   L-serine [extracellular space] ⇌ L-serine [periplasm]

201. Major Facilitator (Mfs) Tcdb:2.A.18.8.1, periplasmatic
   H+ [periplasm] + L-serine [periplasm] → H+ [cytosol] + L-serine [cytosol]

202. Major Facilitator (Mfs) Tcdb:2.A.1.44.1, periplasmatic
   L-serine [periplasm] ⇌ L-serine [cytosol]

203. sulfate diffusion extracellular to periplasm
   sulfate [extracellular space] ⇌ sulfate [periplasm]

204. sulfate transport in via proton symport, periplasmatic
   H+ [periplasm] + sulfate [periplasm] ⇌ H+ [cytosol] + sulfate [cytosol]

205. Spermidine diffusion extracellular to periplasm
   Spermidine [extracellular space] ⇌ Spermidine [periplasm]

206. spermidine transport via ABC system, periplasmatic, EC 3.6.3.31
   ATP [cytosol] + H2O [cytosol] + Spermidine [periplasm] → ADP [cytosol] + H+ [cytosol] + phosphate [cytosol] + Spermidine [cytosol]

207. Succinate diffusion extracellular to periplasm
   Succinate [extracellular space] ⇌ Succinate [periplasm]

208. Succintate transport via proton symport (3 H), periplasmatic
   3 H+ [periplasm] + Succinate [periplasm] → 3 H+ [cytosol] + Succinate [cytosol]

209. succinate transport via proton symport, periplasmatic
   H+ [periplasm] + Succinate [periplasm] ⇌ H+ [cytosol] + Succinate [cytosol]

210. Taurine diffusion extracellular to periplasm
   Taurine [extracellular space] ⇌ Taurine [periplasm]

211. Taurocholate diffusion extracellular to periplasm
   taurocholate [extracellular space] ⇌ taurocholate [periplasm]

212. taurochenodeoxycholate diffusion extracellular to periplasm
   taurochenodeoxycholate [extracellular space] ⇌ taurochenodeoxycholate [periplasm]

213. Taurodeoxycholic acid diffusion extracellular to periplasm
   Taurodeoxycholic acid [extracellular space] ⇌ Taurodeoxycholic acid [periplasm]

214. Thiamin monophosphate diffusion extracellular to periplasm
   Thiamin monophosphate [extracellular space] ⇌ Thiamin monophosphate [periplasm]

215. Thiamin monophosphate transport in via proton symport, irreversible, periplasmatic
   H+ [periplasm] + Thiamin monophosphate [periplasm] ⇌ H+ [cytosol] + Thiamin monophosphate [cytosol]

216. Thiamin diffusion extracellular to periplasm
   Thiamin [extracellular space] ⇌ Thiamin [periplasm]

217. tetradecanoate (n-C14:0) diffusion extracellular to periplasm
   tetradecanoate (n-C14:0) [extracellular space] ⇌ tetradecanoate (n-C14:0) [periplasm]

218. Tetradecanoate transport via proton symport, periplasmatic
   H+ [periplasm] + tetradecanoate (n-C14:0) [periplasm] → H+ [cytosol] + tetradecanoate (n-C14:0) [cytosol]

219. L-valine diffusion extracellular to periplasm
   L-valine [extracellular space] ⇌ L-valine [periplasm]

220. L-valine transport via ABC system, periplasmatic
   ATP [cytosol] + H2O [cytosol] + L-valine [periplasm] → ADP [cytosol] + H+ [cytosol] + phosphate [cytosol] + L-valine [cytosol]

Subsystem: Transport, periplasmatic